Vitamin B6 metabolism in Lactobacillus reuteri I49
Subsystem of AGORA2 Lactobacillus reuteri I49, a genome-scale metabolic model of Lactobacillus reuteri I49, version 2.01. It holds 7 reactions and 2 genes.
Reactions are grouped by the subsystem they have in other AGORA2 strains.

reaction | equation | compartment | EC | gene rule | PMID
E4PD: Erythrose 4-phosphate dehydrogenase | D-Erythrose 4-phosphate + H2O + NAD+ ⇌ 4-Phospho-D-erythronate + 2 H+ + NADH | cytoplasm | 1.2.1.72 | Lactobacillus_reuteri_I49__.RAST.CDS.90 | -
PLPS: Pyridoxine biosynthesis glutamine amidotransferase | Glyceraldehyde 3-phosphate + L-glutamine + D-ribulose 5-phosphate(2-) → L-glutamate + 3 H2O + H+ + phosphate + Pyridoxal 5-phosphate | cytoplasm | 2.4.2.- | - | -
PYDXS: Pyridoxal 5-phosphate synthase | Glyceraldehyde 3-phosphate + L-glutamine + D-ribulose 5-phosphate(2-) ⇌ L-glutamate + 3 H2O + H+ + phosphate + Pyridoxal 5-phosphate | cytoplasm | 4.3.3.6 | - | -
PYAM5POr: Pyridoxamine 5-Phosphate Oxidase | H2O + O2 + Pyridoxamine 5-phosphate → Hydrogen peroxide + Ammonium + Pyridoxal 5-phosphate | cytoplasm | 1.4.3.5 | Lactobacillus_reuteri_I49__.RAST.CDS.265 | -
PYDXNK: Pyridoxine Kinase | ATP + Pyridoxine → ADP + H+ + Pyridoxine 5-phosphate | cytoplasm | 2.7.1.35 | - | -
PDX5PO: Pyridoxine 5-Phosphate Oxidase | O2 + Pyridoxine 5-phosphate → Hydrogen peroxide + Pyridoxal 5-phosphate | cytoplasm | 1.4.3.5 | Lactobacillus_reuteri_I49__.RAST.CDS.265 | -
PDX5PO2: pyridoxine 5-phosphate oxidase (anaerboic | NAD+ + Pyridoxine 5-phosphate → H+ + NADH + Pyridoxal 5-phosphate | cytoplasm | 1.4.3.5 | - | -